SRR9205826.asm1 (Gibbons-Lab/2021_microbiome_course_data): Redox Metabolism
Organism: an organism or community that the file does not name
7 reactions and 9 genes.
The model file names no subsystems; reactions are grouped by the subsystem or pathway that their identifiers have in BiGG, VMH, KEGG or MetaCyc, so a group may be only a fragment of its pathway.

1. Aldehyde dehydrogenase  formaldehyde  NAD (ALDD1), EC 1.2.1.46
   Formaldehyde + H2O + NAD+ => Formate + 2 H+ + NADH  (cytosol)
   Genes: k141_24_21 or k141_67_237 or (k141_24_20 and k141_24_21)
   Rhea 16425, 16426; KEGG R00604; MetaNetX MNXR95732

2. CYTBD2
   2 H+ [cytosol] + Menaquinol 8 [cytosol] + 0.5 O2 [cytosol] => H2O [cytosol] + 2 H+ [extracellular space] + Menaquinone 8 [cytosol]
   Genes: k141_97_336
   MetaNetX MNXR97032

3. MYCTR
   2 Mycothiol (reduced) + NADP+ <=> H+ + Mycothiol (oxidized - dimer) + NADPH  (cytosol)
   Genes: k141_87_3
   MetaNetX MNXR101792

4. MYCTR2
   Oxidized glutathione + 2 Mycothiol (reduced) => 2 Reduced glutathione + Mycothiol (oxidized - dimer)  (cytosol)
   Genes: k141_87_3
   MetaNetX MNXR101793

5. Nitronate Monooxygenase (NMO)
   Ethanolamine + Reduced FMN + O2 => Acetaldehyde + FMN C17H19N4O9P + Nitrite + 6 H+  (cytosol)
   Genes: k141_21_15 or k141_8_11

6. CMCBTFL
   Carboxymycobactin T (R=8 carbon, final carbon is carboxyl group) [cytosol] + Iron (Fe3+) [extracellular space] => Iron(III) chelated carboxymycobactin T (R=8 carbon, final carbon is carboxyl group) [cytosol]
   Genes: k141_52_60 and k141_52_61
   MetaNetX MNXR96798

7. CMCBTFU
   Iron(III) chelated carboxymycobactin T (R=8 carbon, final carbon is carboxyl group) => Carboxymycobactin T (R=8 carbon, final carbon is carboxyl group) + Iron (Fe3+) + H+  (cytosol)
   Genes: k141_52_60 and k141_52_61
   MetaNetX MNXR96799

Genes: k141_24_21, k141_67_237, k141_24_20, k141_52_60, k141_52_61, k141_97_336, k141_87_3, k141_21_15, k141_8_11